A KEGG organism pathway
Organism: Azospirillum brasilense Sp 7 (Prokaryotes > Bacteria > Alphaproteobacteria > Azospirillum)
Derived from the reference map by orthology, which does not show that the pathway is active here.

Reaction sequence 1 (genes listed for only part of it):
1) Glycine => L-Serine. 5,10-Methylenetetrahydrofolate + Glycine + H2O <=> Tetrahydrofolate + L-Serine (R00945, EC 2.1.2.1). Catalysed by glycine hydroxymethyltransferase: glyA (AMK58_08320).
2) L-Serine => Hydroxypyruvate. Reaction R00588. No gene is listed for this step.
3) Hydroxypyruvate => D-Glycerate. Reaction R01388. No gene is listed for this step.
4) D-Glycerate => 2-Phospho-D-glycerate. D-Glycerate + ATP <=> 2-Phospho-D-glycerate + ADP (R08572, EC 2.7.1.165). Catalysed by glycerate 2-kinase: AMK58_06950.
5) 2-Phospho-D-glycerate <=> Phosphoenolpyruvate. 2-Phospho-D-glycerate <=> Phosphoenolpyruvate + H2O (R00658, EC 4.2.1.11). Catalysed by enolase 1/2/3: eno (AMK58_06485), AMK58_18585, eno (AMK58_26500).
6) Phosphoenolpyruvate => Oxaloacetate. Orthophosphate + Oxaloacetate <=> H2O + Phosphoenolpyruvate + CO2 (R00345, EC 4.1.1.31). Catalysed by phosphoenolpyruvate carboxylase: AMK58_27060.
7) Oxaloacetate => (S)-Malate. (S)-Malate + NAD+ <=> Oxaloacetate + NADH + H+ (R00342, EC 1.1.1.37). Catalysed by malate dehydrogenase: AMK58_02575.
8) (S)-Malate => L-Malyl-CoA. Reaction R01256. No gene is listed for this step.
9) L-Malyl-CoA => Glyoxylate. Reaction R00473. No gene is listed for this step.
10) Glyoxylate => Glycine. Reaction R00588. No gene is listed for this step.

Reaction sequence 2 (genes listed for only part of it):
1) D-Ribulose 5-phosphate + Formaldehyde => D-arabino-Hex-3-ulose 6-phosphate. Reaction R05338. No gene is listed for this step.
2) D-arabino-Hex-3-ulose 6-phosphate => D-Fructose 6-phosphate. Reaction R05339. No gene is listed for this step.
3) D-Fructose 6-phosphate => D-Fructose 1,6-bisphosphate. ATP + D-Fructose 6-phosphate <=> ADP + D-Fructose 1,6-bisphosphate (R00756, EC 2.7.1.11). Catalysed by 6-phosphofructokinase 2: AMK58_28230; ATP-dependent phosphofructokinase / diphosphate-dependent phosphofructokinase: AMK58_05130.
4) D-Fructose 1,6-bisphosphate <=> D-Glyceraldehyde 3-phosphate. D-Fructose 1,6-bisphosphate <=> Glycerone phosphate + D-Glyceraldehyde 3-phosphate (R01068, EC 4.1.2.13). Catalysed by fructose-bisphosphate aldolase, class II: AMK58_27050; fructose-bisphosphate aldolase, class I: AMK58_09340.

Further reactions:
(2R)-3-Sulfolactate => 3-Sulfopyruvate. (2R)-3-Sulfolactate + NAD+ <=> 3-Sulfopyruvate + NADH + H+ (R07136, EC 1.1.1.37). Catalysed by malate dehydrogenase: AMK58_02575.
D-Fructose 1,6-bisphosphate => D-Fructose 6-phosphate. D-Fructose 1,6-bisphosphate + H2O <=> D-Fructose 6-phosphate + Orthophosphate (R00762, EC 3.1.3.11). Catalysed by fructose-1,6-bisphosphatase II / sedoheptulose-1,7-bisphosphatase: glpX (AMK58_06775).
Methanol => Formaldehyde. Methanol + 2 Ferricytochrome cL <=> Formaldehyde + 2 Ferrocytochrome cL + 2 H+ (R01146, EC 1.1.2.10). Catalysed by lanthanide-dependent methanol dehydrogenase: AMK58_22450.
L-Serine => 5,10-Methylenetetrahydromethanopterin. L-Serine + 5,6,7,8-Tetrahydromethanopterin <=> 5,10-Methylenetetrahydromethanopterin + Glycine + H2O (R09099, EC 2.1.2.1). Catalysed by glycine hydroxymethyltransferase: glyA.
Formate => CO2. Formate + NAD+ <=> H+ + CO2 + NADH (R00519, EC 1.17.1.9). Catalysed by formate dehydrogenase major subunit: AMK58_04325, AMK58_17075, AMK58_21235, AMK58_21540, AMK58_26610; formate dehydrogenase iron-sulfur subunit: AMK58_04330, AMK58_17080, AMK58_21230, AMK58_21545; formate dehydrogenase subunit delta: AMK58_17065; formate dehydrogenase subunit gamma: AMK58_04340, AMK58_17085, AMK58_21225, AMK58_21550; formate dehydrogenase beta subunit: AMK58_26605.
S-(Hydroxymethyl)glutathione => S-Formylglutathione. S-(Hydroxymethyl)glutathione + NAD+ <=> S-Formylglutathione + NADH + H+ (R06983, EC 1.1.1.284). Catalysed by S-(hydroxymethyl)glutathione dehydrogenase / alcohol dehydrogenase: AMK58_15110.
S-Formylglutathione => Formate. S-Formylglutathione + H2O <=> Formate + Glutathione (R00527, EC 3.1.2.12). Catalysed by S-formylglutathione hydrolase: AMK58_15115.

Other genes on the map:
AMK58_13135: cytochrome

This pathway is Methane metabolism - Azospirillum brasilense Sp 7.
KEGG pathway abf00680
Class: Metabolism > Energy metabolism

Methane is metabolized principally by methanotrophs and methanogens in the global carbon cycle. Methanotrophs consume methane as the only source of carbon, while methanogens produce methane as a metabolic byproduct. Methylotrophs, which are microorganisms that can obtain energy for growth by oxidizing one-carbon compounds, such as methanol and methane, are situated between methanotrophs and methanogens. Methanogens can obtain energy for growth by converting a limited number of substrates to methane under anaerobic conditions. Three types of methanogenic pathways are known: CO2 to methane, methanol to methane, and acetate to methane. Methanogens use 2-mercaptoethanesulfonate (CoM; coenzyme M) as the terminal methyl carrier in methanogenesis and have four enzymes for CoM biosynthesis. Coenzyme B-Coenzyme M heterodisulfide reductase (Hdr), requiring for the final reaction steps of methanogenic pathway, is divided into two types: cytoplasmic HdrABC in most methanogens and membrane-bound HdrED in Methanosarcina species. In methanotrophs and methyltrophs methane is oxidized to form formaldehyde, which is at the diverging point for further oxidation to CO2 for energy source and assimilation for biosynthesis. There are three pathways that convert formaldehyde to C2 or C3 compounds: serine pathway, ribulose monophosphate pathway, and xylulose monophosphate pathway. The first two pathways are found in prokaryotes and the third is found in yeast. As a special case of methylotrophs, various amines can be used as carbon sources in trimethylamine metabolism.

Modules complete in this genome:
Serine biosynthesis, glycerate-3P => serine (M00020)
